A KEGG organism pathway
Organism: Rhodopseudomonas palustris BisA53 (Prokaryotes > Bacteria > Alphaproteobacteria > Rhodopseudomonas)
Derived from the reference map by orthology, which does not show that the pathway is active here.

## Reaction sequence 1
1. D-Glucose 1-phosphate => ADP-glucose. ATP + D-Glucose 1-phosphate <=> Diphosphate + ADP-glucose (R00948, EC 2.7.7.27). Catalysed by glucose-1-phosphate adenylyltransferase: RPE_0801.
2. ADP-glucose => Amylose. ADP-glucose + Amylose <=> ADP + Amylose (R02421, EC 2.4.1.21). Catalysed by starch synthase: RPE_0800.
3. Amylose <=> Starch (R02110, EC 2.4.1.18). Catalysed by 1,4-alpha-glucan branching enzyme: RPE_3718.
4. Starch => Maltodextrin. Starch + n H2O <=> (n+1) Maltodextrin (R11261, EC 3.2.1.68). Catalysed by isoamylase: RPE_1274, RPE_3719.
5. Maltodextrin <=> 1-alpha-D-[(1->4)-alpha-D-Glucosyl](n-1)-alpha-D-glucopyranoside (R01824, EC 5.4.99.15). Catalysed by (1->4)-alpha-D-glucan 1-alpha-D-glucosylmutase: RPE_3721.
6. 1-alpha-D-[(1->4)-alpha-D-Glucosyl](n-1)-alpha-D-glucopyranoside => alpha,alpha-Trehalose. 1-alpha-D-[(1->4)-alpha-D-Glucosyl](n-1)-alpha-D-glucopyranoside + H2O <=> alpha,alpha-Trehalose + Maltodextrin (R11256, EC 3.2.1.141). Catalysed by maltooligosyltrehalose trehalohydrolase: RPE_1273.

## Reaction sequence 2
1. Starch => D-Glucose 1-phosphate. Starch + Orthophosphate <=> Amylose + D-Glucose 1-phosphate (R02111, EC 2.4.1.1). Catalysed by glycogen phosphorylase: RPE_4826; 4-alpha-glucanotransferase: RPE_3715.
2. D-Glucose 1-phosphate <=> D-Glucose 6-phosphate (R08639, EC 5.4.2.2). Catalysed by phosphoglucomutase: RPE_1281; phosphomannomutase / phosphoglucomutase: RPE_3492, RPE_4278.

## Further reactions
D-Glucose 1-phosphate => UDP-glucose. UTP + D-Glucose 1-phosphate <=> Diphosphate + UDP-glucose (R00289, EC 2.7.7.9). Catalysed by UTP--glucose-1-phosphate uridylyltransferase: RPE_0687.
D-Glucose 1-phosphate => CDP-glucose. CTP + D-Glucose 1-phosphate <=> Diphosphate + CDP-glucose (R00956, EC 2.7.7.33). Catalysed by glucose-1-phosphate cytidylyltransferase: RPE_4253.
D-Glucose => D-Glucose 6-phosphate. ATP + D-Glucose <=> ADP + D-Glucose 6-phosphate (R00299, EC 2.7.1.2). Catalysed by glucokinase: RPE_4618.
D-Glucose 6-phosphate <=> D-Fructose 6-phosphate (R00771, EC 5.3.1.9). Catalysed by transaldolase / glucose-6-phosphate isomerase: RPE_3708.
UDP-glucose + D-Glucose 6-phosphate => alpha,alpha'-Trehalose 6-phosphate. UDP-glucose + alpha-D-Glucose 6-phosphate <=> UDP + alpha,alpha'-Trehalose 6-phosphate (R02737, EC 2.4.1.15). Catalysed by trehalose 6-phosphate synthase: RPE_1278, RPE_4553.
alpha,alpha'-Trehalose 6-phosphate => alpha,alpha-Trehalose. alpha,alpha'-Trehalose 6-phosphate + H2O <=> alpha,alpha-Trehalose + Orthophosphate (R02778, EC 3.1.3.12). Catalysed by trehalose 6-phosphate phosphatase: RPE_4552.
alpha-Maltose 1-phosphate => Amylose. alpha-Maltose 1-phosphate + Amylose(n) <=> Orthophosphate + Amylose(n+2) (R09994, EC 2.4.99.16). Catalysed by starch synthase (maltosyl-transferring): RPE_3716.
Cellobiose => D-Glucose. Cellobiose + H2O <=> 2 D-Glucose (R00306, EC 3.2.1.21). Catalysed by beta-glucosidase: RPE_4619.
Cellodextrin => Cellobiose + D-Glucose. Cellodextrin + (n-2) H2O <=> (n-2) D-Glucose + Cellobiose (R02887, EC 3.2.1.21). Catalysed by beta-glucosidase: RPE_4619.
Starch <=> Dextrin + Maltose (R02112, EC 3.2.1.1). Catalysed by maltose alpha-D-glucosyltransferase / alpha-amylase: RPE_3717.
Maltose => D-Glucose. Maltose + H2O <=> 2 D-Glucose (R00028, EC 3.2.1.20). Catalysed by alpha-glucosidase: RPE_4865.
Maltose <=> alpha,alpha-Trehalose (R01557, EC 5.4.99.16). Catalysed by maltose alpha-D-glucosyltransferase / alpha-amylase: RPE_3717.
Maltose => D-Glucose + Amylose. Amylose + n D-Glucose <=> n Maltose (R05196, EC 2.4.1.25). Catalysed by 4-alpha-glucanotransferase: RPE_3715.
Maltodextrin => Maltose. Maltodextrin + H2O <=> Maltose (R11262, EC 3.2.1.1). Catalysed by maltose alpha-D-glucosyltransferase / alpha-amylase: RPE_3717.
Sucrose => D-Glucose + D-Fructose. Sucrose + H2O <=> D-Fructose + D-Glucose (R00801, EC 3.2.1.20). Catalysed by alpha-glucosidase: RPE_4865.
beta-D-Glucoside => D-Glucose. beta-D-Glucoside + H2O <=> D-Glucose + ROH (R03527, EC 3.2.1.21). Catalysed by beta-glucosidase: RPE_4619.

This pathway is Starch and sucrose metabolism - Rhodopseudomonas palustris BisA53.
KEGG pathway rpe00500
Class: Metabolism > Carbohydrate metabolism

## Modules complete in this genome
Trehalose biosynthesis, D-glucose-1P => trehalose (M00565)
Glycogen biosynthesis, glucose-1P => glycogen/starch (M00854)
